One subsystem of The Consensus Genome-Scale Metabolic Model of Yeast (hongzhonglu/digital_cell_course), a genome-scale metabolic model of Saccharomyces cerevisiae S288C: 14 reactions and 7 genes.

- 2 H2O + TDP => H+ + 2 phosphate + thiamine in the extracellular. thiamin diphosphatase (EC 3.1.3.2), encoded by PHO3. MetaNetX MNXR138860. MetaNetX ID curated (PR #220)
- H2O + TMP => phosphate + thiamine in the extracellular. thiamin phosphatase (EC 3.1.3.2), encoded by PHO3. KEGG R02135; MetaNetX MNXR104823.
- ATP + thiamine => AMP + H+ + TDP in the cytoplasm. thiamine diphosphokinase (EC 2.7.6.2), encoded by THI80. KEGG R00619; MetaNetX MNXR104886.
- ATP + TDP => ADP + thiamine(1+) triphosphate(4-) in the cytoplasm. thiamine-diphosphate kinase (EC 2.7.6.2), encoded by THI80. KEGG R00616; MetaNetX MNXR104888.
- 5'-phosphoribosyl-5-aminoimidazole => 4-amino-5-hydroxymethyl-2-methylpyrimidine + glycolaldehyde + H+ + phosphate in the cytoplasm. 4-amino-5-hydroxymethyl-2-methylpyrimidine synthetase, encoded by THI5. MetaNetX MNXR95632. model.S(601,2491) curated (PR #222)
- 4-amino-5-hydroxymethyl-2-methylpyrimidine + ATP => 4-amino-2-methyl-5-phosphomethylpyrimidine + ADP + H+ in the cytoplasm. hydroxymethylpyrimidine kinase (ATP) (EC 2.7.1.49, 2.7.4.7), encoded by THI20 or THI21 or THI22. KEGG R03471; MetaNetX MNXR100664.
- 4-amino-2-methyl-5-phosphomethylpyrimidine + ATP => 4-amino-2-methyl-5-diphosphomethylpyrimidine + ADP in the cytoplasm. phosphomethylpyrimidine kinase (EC 2.7.1.49, 2.7.4.7), encoded by THI20 or THI21 or THI22. PMID 10383756. KEGG R04509; MetaNetX MNXR103045.
- 4-amino-2-methyl-5-diphosphomethylpyrimidine + 4-methyl-5-(2-phosphonooxyethyl)thiazole + H+ => diphosphate + TMP in the cytoplasm. thiamine-phosphate diphosphorylase (EC 2.5.1.3, 2.7.1.50), encoded by THI6. KEGG R03223; MetaNetX MNXR104908.
- ATP + TMP => ADP + TDP in the cytoplasm. thiamine-phosphate kinase, no gene assigned. KEGG R00617; MetaNetX MNXR104907.
- 4-amino-2-methyl-5-diphosphomethylpyrimidine + 2 H+ + 2-(2-carboxy-4-methylthiazol-5-yl)ethyl phosphate <=> CO2 + diphosphate + TMP in the cytoplasm. thiamine phosphate synthase (EC 2.5.1.3), encoded by THI6. Rhea 47848; KEGG R10712; MetaNetX MNXR114031. New rxns from databases curation (PR #304)
- H2O + thiamine => 4-amino-5-hydroxymethyl-2-methylpyrimidine + 5-(2-hydroxyethyl)-4-methylthiazole + H+ in the cytoplasm. thiaminase, no gene assigned. KEGG R02133; MetaNetX MNXR104901.
- 5-(2-hydroxyethyl)-4-methylthiazole + ATP => 4-methyl-5-(2-phosphonooxyethyl)thiazole + ADP + H+ in the cytoplasm. hydroxyethylthiazole kinase (EC 2.5.1.3, 2.7.1.50), encoded by THI6. KEGG R04448; MetaNetX MNXR100611.
- H+ + L-cysteine + L-glycine + O-acetyl-L-homoserine + ribose-5-phosphate => 4-methyl-5-(2-phosphonooxyethyl)thiazole + acetate + ammonium + CO2 + gamma-aminobutyrate + 3 H2O + pyruvate in the cytoplasm. thiazole phosphate synthesis (ribose 5-phosphate), no gene assigned. MetaNetX MNXR104860.
- D-xylulose 5-phosphate + H+ + L-cysteine + L-glycine + O-acetyl-L-homoserine => 4-methyl-5-(2-phosphonooxyethyl)thiazole + acetate + ammonium + CO2 + gamma-aminobutyrate + 3 H2O + pyruvate in the cytoplasm. thiazole phosphate synthesis (xylulose 5-phosphate), no gene assigned. MetaNetX MNXR104859.

Subsystem: Thiamine metabolism